One subsystem of Lactobacillus fructivorans strain DSM 20350 (Tjmoutinho/Lactobacillus), a genome-scale metabolic model of Fructilactobacillus fructivorans: 3 reactions and 4 genes.
The model file names no subsystems; reactions are grouped by the subsystem or pathway that their identifiers have in BiGG, VMH, KEGG or MetaCyc, so a group may be only a fragment of its pathway.

- L-Glutamate <-> D-Glutamate in the cytosol. glutamate racemase (EC 5.1.1.3), encoded by 1614_._10_._peg_._299 or (1614_._10_._peg_._1157 or 1614_._10_._peg_._1158).
- ATP + D-Glutamate + UDP-N-acetylmuramoyl-L-alanine -> ADP + Phosphate + H+ + UDP-N-acetylmuramoyl-L-alanyl-D-glutamate in the cytosol. UDP-N-acetylmuramoyl-L-alanine:D-glutamate ligase(ADP-forming) (EC 6.3.2.9), encoded by 1614_._10_._peg_._524.
- ATP + L-Alanine + UDP-MurNAc -> ADP + Phosphate + H+ + UDP-N-acetylmuramoyl-L-alanine in the cytosol. UDP-N-acetylmuramate:L-alanine ligase (ADP-forming) (EC 6.3.2.8), no gene assigned.

Subsystem: D-Glutamine and D-glutamate metabolism